Organism: Rattus norvegicus
Category: Metabolic

## Summary
A triglyceride (TG, triacylglycerol, TAG, or triacylglyceride) is an ester derived from glycerol and three fatty acids. Triglycerides are the main constituents of body fat in humans and other animals, as well as vegetable fat. They are also present in the blood to enable the bidirectional transference of adipose fat and blood glucose from the liver, and are a major component of human skin oils (Wikipedia). De novo biosynthesis of triglycerides is also known as the phosphatidic acid pathway, and it is mainly associated with the liver and adipose tissue. All membrane-localized enzymes are coloured dark green in the image. First, dihydroxyacetone phosphate (or glycerone phosphate) from glycolysis is used by the cytosolic enzyme glycerol-3-phosphate dehydrogenase [NAD(+)] to synthesize sn-glycerol 3-phosphate. Second, the mitochondrial outer membrane enzyme glycerol-3-phosphate acyltransferase esterifies an acyl-group to the sn-1 position of sn-glycerol 3-phosphate to form 1-acyl-sn-glycerol 3-phosphate (lysophosphatidic acid or LPA). The next three steps are localized to the endoplasmic reticulum membrane. The enzyme 1-acyl-sn-glycerol-3-phosphate acyltransferase converts LPA into phosphatidic acid (1,2-diacyl-sn-glycerol 3-phosphate) by esterifying an acyl-group to the sn-2 position of the glycerol backbone. Next, magnesium-dependent phosphatidate phosphatase catalyzes the conversion of phosphatidic acid into diacylglycerol. Last, the enzyme diacylglycerol O-acyltransferase synthesizes triacylglycerol from diacylglycerol and a fatty acyl-CoA.

## Proteins
Glycerol-3-phosphate dehydrogenase [NAD(+)] (Gpd1l, D3ZAP9); Glycerol-3-phosphate acyltransferase 2, mitochondrial (Gpat2, D3ZI76); 1-acylglycerol-3-phosphate O-acyltransferase 1; Lipin 2; Diacylglycerol O-acyltransferase 1 (Dgat1, Q9ERM3)

## Metabolites
Adrenoyl-CoA; Coenzyme A; DG(18:1(9Z)/22:0/0:0); Dihydroxyacetone phosphate; Docosanoyl-CoA; Glycerol 3-phosphate; Hydrogen Ion; LPA(18:1(9Z)/0:0); NAD; NADH; Oleoyl-CoA; PA(18:1(9Z)/22:0); Phosphate; TG(18:1(9Z)/22:0/22:4(7Z,10Z,13Z,16Z)); Water

## Steps
1. NADH + Dihydroxyacetone phosphate + Hydrogen Ion => NAD + Glycerol 3-phosphate; enzyme: Glycerol-3-phosphate dehydrogenase [NAD(+)], cytoplasmic (Gpd1l)
2. Oleoyl-CoA + Glycerol 3-phosphate => Coenzyme A + LPA(18:1(9Z)/0:0); enzyme: Glycerol-3-phosphate acyltransferase 2, mitochondrial (Gpat2)
3. Transport: LPA(18:1(9Z)/0:0) [Mitochondrial Outer Membrane] => LPA(18:1(9Z)/0:0) [Endoplasmic Reticulum Membrane]
4. LPA(18:1(9Z)/0:0) + Docosanoyl-CoA => Coenzyme A + PA(18:1(9Z)/22:0); enzyme: 1-acylglycerol-3-phosphate O-acyltransferase 1
5. Water + PA(18:1(9Z)/22:0) => DG(18:1(9Z)/22:0/0:0) + Phosphate; enzyme: Lipin 2
6. DG(18:1(9Z)/22:0/0:0) + Adrenoyl-CoA => Coenzyme A + TG(18:1(9Z)/22:0/22:4(7Z,10Z,13Z,16Z)); enzyme: Diacylglycerol O-acyltransferase (Dgat1)

## Linked pathways
Glycolysis via Dihydroxyacetone phosphate

Pathway: De Novo Triacylglycerol Biosynthesis TG(18:1(9Z)/22:0/22:4(7Z,10Z,13Z,16Z)) (SMP0090609, PW091629)